Peptidoglycan biosynthesis in Acinetobacter baumannii AYE
Subsystem of abamodel (karthik1290/Metrec), a genome-scale metabolic model of Acinetobacter baumannii AYE. It holds 11 reactions and 9 genes.

- ATP + UDP-N-acetylmuramate + L-Alanine => Orthophosphate + ADP + UDP-N-acetylmuramoyl-L-alanine in the cytoplasm or cytosol. UDP-N-acetylmuramate--alanine ligase (EC 6.3.2.8), encoded by ABAYE0149.
- ATP + D-Glutamate + UDP-N-acetylmuramoyl-L-alanine => Orthophosphate + ADP + UDP-N-acetylmuramoyl-L-alanyl-D-glutamate in the cytoplasm or cytosol. UDP-N-acetylmuramoylalanine--D-glutamateligase (EC 6.3.2.9), encoded by ABAYE3524.
- ATP + meso-2,6-Diaminoheptanedioate; meso-2,6-Diaminopimelate; meso-2,6-Diaminopimelic acid; meso-Diaminoheptanedioate + UDP-N-acetylmuramoyl-L-alanyl-D-glutamate => Orthophosphate + ADP + UDP-N-acetylmuramoyl-L-alanyl-D-gamma-glutamyl-meso-2,6-diaminopimelate in the cytoplasm or cytosol. UDP-N-acetylmuramoylalanyl-D-glutamate--2,6-diaminopimelate ligase (EC 6.3.2.13), encoded by ABAYE0283.
- ATP + D-alanyl-D-alanine + UDP-N-acetylmuramoyl-L-alanyl-D-gamma-glutamyl-meso-2,6-diaminopimelate => Orthophosphate + ADP + UDP-N-acetylmuramoyl-L-alanyl-D-glutamyl-6-carboxy-L-lysyl-D-alanyl-D-alanine in the cytoplasm or cytosol. UDP-N-acetylmuramoyl-tripeptide--D-alanyl-D-alanine ligase (EC 6.3.2.10), encoded by ABAYE0284.
- UDP-N-acetylmuramoyl-L-alanyl-D-glutamyl-6-carboxy-L-lysyl-D-alanyl-D-alanine + Undecaprenyl phosphate => UMP + Undecaprenyl-diphospho-N-acetylmuramoyl-L-alanyl-D-glutamyl-meso-2,6-diaminopimeloyl-D-alanyl-D-alanine in the cytoplasm or cytosol. phospho-N-acetylmuramoyl-pentapeptide-transferase (EC 2.7.8.13), encoded by ABAYE0285.
- UDP-N-acetyl-D-glucosamine + Undecaprenyl-diphospho-N-acetylmuramoyl-L-alanyl-D-glutamyl-meso-2,6-diaminopimeloyl-D-alanyl-D-alanine => UDP + Undecaprenyl-diphospho-N-acetylmuramoyl-(N-acetylglucosamine)-L-alanyl-D-glutamylmeso-2,6-diaminopimeloyl-D-alanyl-D-alanine in the cytoplasm or cytosol. UDP-N-acetylglucosamine--N acetylmuramyl-(pentapeptide)pyrophosphoryl-undecaprenol N-acetylglucosamine transferase (EC 2.4.1.227), encoded by ABAYE0148.
- ATP + NH3 + Undecaprenyl-diphospho-N-acetylmuramoyl-(N-acetylglucosamine)-L-alanyl-D-glutamylmeso-2,6-diaminopimeloyl-D-alanyl-D-alanine => Orthophosphate + ADP + Undecaprenyl-diphospho-N-acetylmuramoyl-(N-acetylglucosamine)-L-alanyl-Dglutaminyl-meso-2,6-diaminopimeloyl-D-alanyl-D-alanine in the cytoplasm or cytosol. glutamine synthetase (EC 6.3.1.2), encoded by ABAYE1126 or ABAYE1425.
- 5 Glycine + Undecaprenyl-diphospho-N-acetylmuramoyl-(N-acetylglucosamine)-L-alanyl-Dglutaminyl-meso-2,6-diaminopimeloyl-D-alanyl-D-alanine => Undecaprenyl-diphospho-N-acetylmuramoyl-(N-acetylglucosamine)-L-alanyl-Dglutaminyl-meso-2,6-diaminopimeloyl-(glycyl)5-D-alanyl-D-alanine in the cytoplasm or cytosol. L-Alanyl-tRNA:UDP-N-acetylmuramoyl-L-alanyl-D-glutamyl-L-lysyl-D-alanyl-D-alanine N6-alanyltransferase (EC 2.3.2.105), no gene assigned.
- Undecaprenyl-diphospho-N-acetylmuramoyl-(N-acetylglucosamine)-L-alanyl-Dglutaminyl-meso-2,6-diaminopimeloyl-(glycyl)5-D-alanyl-D-alanine => Peptidoglycan precursor + Undecaprenyl diphosphate in the cytoplasm or cytosol. R620, no gene assigned.
- Undecaprenyl diphosphate => Orthophosphate + Undecaprenyl phosphate in the cytoplasm or cytosol. undecaprenyl-diphosphatase (EC 3.6.1.27), encoded by ABAYE0716.
- D-alanine + Peptidoglycan precursor => 0.9208 Peptidoglycan (biomass component) in the cytoplasm or cytosol. D-Alanine:2-oxoglutarate aminotransferase (EC 2.6.1.21), no gene assigned.

Genes: ABAYE0149, ABAYE3524, ABAYE0283, ABAYE0284, ABAYE0285, ABAYE0148, ABAYE1126, ABAYE1425, ABAYE0716